# Metabolic pathways - Streptomyces fodineus (part 5 of 9)
KEGG pathway spun01100
Organism: Streptomyces fodineus (Prokaryotes > Bacteria > Actinomycetota > Streptomyces)
The steps and any description are KEGG's general ones. This genome's genes are matched to them by orthology.

## dTDP-L-oleandrose biosynthesis (module M00799, partly present)
4. dTDP-4-oxo-2,6-dideoxy-L-mannose <=> dTDP-3-O-methyl-4-oxo-2,6-dideoxy-L-mannose. S-Adenosyl-L-methionine + dTDP-4-oxo-2,6-dideoxy-L-mannose <=> S-Adenosyl-L-homocysteine + dTDP-3-O-methyl-4-oxo-2,6-dideoxy-L-mannose (R11041, EC 2.1.1.-). Catalysed by 3-O-methyltransferase: BFF78_11145.
5. dTDP-3-O-methyl-4-oxo-2,6-dideoxy-L-mannose <=> dTDP-L-oleandrose. Reaction R11042. No gene is listed for this step.

## Molybdenum cofactor biosynthesis, GTP => molybdenum cofactor (module M00880, partly present)
1. GTP <=> (8S)-3',8-Cyclo-7,8-dihydroguanosine 5'-triphosphate. GTP + S-Adenosyl-L-methionine + Reduced acceptor <=> (8S)-3',8-Cyclo-7,8-dihydroguanosine 5'-triphosphate + 5'-Deoxyadenosine + L-Methionine + Acceptor (R09394, EC 4.1.99.22). Catalysed by GTP 3',8-cyclase: BFF78_32260, BFF78_36375.
2. (8S)-3',8-Cyclo-7,8-dihydroguanosine 5'-triphosphate <=> Precursor Z. (8S)-3',8-Cyclo-7,8-dihydroguanosine 5'-triphosphate + H2O <=> Precursor Z + Diphosphate (R11372, EC 4.6.1.17). Catalysed by cyclic pyranopterin monophosphate synthase: BFF78_24440.
3. Precursor Z <=> Molybdopterin. Precursor Z + 2 Thiocarboxy-[sulfur-carrier protein] <=> Molybdopterin + 2 Sulfur-carrier protein (R09395, EC 2.8.1.12). Catalysed by molybdopterin synthase catalytic subunit: BFF78_14960.
4. Molybdopterin <=> Adenylated molybdopterin. Reaction R09726. No gene is listed for this step.
5. Adenylated molybdopterin <=> Molybdoenzyme molybdenum cofactor. Adenylated molybdopterin + Molybdate <=> Molybdoenzyme molybdenum cofactor + AMP + H2O (R09735, EC 2.10.1.1). Catalysed by molybdopterin molybdotransferase: BFF78_20935, BFF78_24435.

## Ergothioneine biosynthesis, bacteria, histidine => ergothioneine (module M01062, partly present)
1. L-Glutamate + L-Cysteine <=> gamma-L-Glutamyl-L-cysteine. ATP + L-Glutamate + L-Cysteine <=> ADP + Orthophosphate + gamma-L-Glutamyl-L-cysteine (R00894, EC 6.3.2.2). Catalysed by glutamate---cysteine ligase: BFF78_04710; glutamate---cysteine ligase / carboxylate-amine ligase: BFF78_00975, BFF78_02180, BFF78_39445.
2. New starting compound: L-Histidine <=> Hercynine. L-Histidine + 3 S-Adenosyl-L-methionine + H+ <=> Hercynine + 3 S-Adenosyl-L-homocysteine (R01169, EC 2.1.1.44). Catalysed by L-histidine Nalpha-methyltransferase: BFF78_04725.
3. gamma-L-Glutamyl-L-cysteine + Hercynine <=> gamma-L-Glutamyl-S-(hercyn-2-yl)-L-cysteine S-oxide. Hercynine + gamma-L-Glutamyl-L-cysteine + Oxygen <=> gamma-L-Glutamyl-S-(hercyn-2-yl)-L-cysteine S-oxide + H2O (R11013, EC 1.14.99.50). Catalysed by gamma-glutamyl hercynylcysteine S-oxide synthase: BFF78_04715.
4. gamma-L-Glutamyl-S-(hercyn-2-yl)-L-cysteine S-oxide <=> S-(Hercyn-2-yl)-L-cysteine S-oxide. gamma-L-Glutamyl-S-(hercyn-2-yl)-L-cysteine S-oxide + H2O <=> S-(Hercyn-2-yl)-L-cysteine S-oxide + L-Glutamate (R11021, EC 3.5.1.118). Catalysed by gamma-glutamyl hercynylcysteine S-oxide hydrolase: BFF78_04720.
5. S-(Hercyn-2-yl)-L-cysteine S-oxide <=> Ergothioneine. Reaction R11023. No gene is listed for this step.

## Phenylalanine biosynthesis, chorismate => phenylpyruvate => phenylalanine (module M00024, partly present)
1. Chorismate <=> Prephenate (R01715, EC 5.4.99.5). Catalysed by chorismate mutase: BFF78_31100; chorismate mutase: BFF78_17095; chorismate mutase: BFF78_32615.
2. Prephenate <=> Phenylpyruvate. Prephenate <=> Phenylpyruvate + H2O + CO2 (R01373, EC 4.2.1.51). Catalysed by prephenate dehydratase: BFF78_21590.
3. Phenylpyruvate <=> L-Phenylalanine. L-Phenylalanine + 2-Oxoglutarate <=> Phenylpyruvate + L-Glutamate (R00694, EC 2.6.1.1, 2.6.1.9). Catalysed by aspartate aminotransferase: BFF78_17605; histidinol-phosphate aminotransferase: BFF78_01590, BFF78_21500, BFF78_30910, BFF78_32025.

## Methionine degradation (module M00035, partly present)
1. L-Methionine <=> S-Adenosyl-L-methionine. Orthophosphate + Diphosphate + S-Adenosyl-L-methionine <=> ATP + L-Methionine + H2O (R00177, EC 2.5.1.6). Catalysed by S-adenosylmethionine synthetase: BFF78_19405, BFF78_34215.
2. S-Adenosyl-L-methionine <=> S-Adenosyl-L-homocysteine. Reaction R04858. No gene is listed for this step.
3. S-Adenosyl-L-homocysteine <=> L-Homocysteine. S-Adenosyl-L-homocysteine + H2O <=> Adenosine + L-Homocysteine (R00192, EC 3.13.2.1). Catalysed by adenosylhomocysteinase: BFF78_25360.
4. L-Serine + L-Homocysteine <=> L-Cystathionine. Reaction R01290 (BFF78_24940), as in step 1 of module M00338.

## C1-unit interconversion, prokaryotes (module M00140, partly present)
1. Tetrahydrofolate <=> 5,10-Methylenetetrahydrofolate. Reaction R00945 (BFF78_13745, BFF78_14295, BFF78_16770, BFF78_40640), as in step 4 of module M00975.
2. 5,10-Methylenetetrahydrofolate <=> 5,10-Methenyltetrahydrofolate. 5,10-Methylenetetrahydrofolate + NADP+ <=> 5,10-Methenyltetrahydrofolate + NADPH (R01220, EC 1.5.1.5). Catalysed by methylenetetrahydrofolate dehydrogenase (NADP+) / methenyltetrahydrofolate cyclohydrolase: BFF78_16880, BFF78_40635.
3. 5,10-Methenyltetrahydrofolate <=> 10-Formyltetrahydrofolate. 5,10-Methenyltetrahydrofolate + H2O <=> 10-Formyltetrahydrofolate + H+ (R01655, EC 3.5.4.9). Catalysed by methylenetetrahydrofolate dehydrogenase (NADP+) / methenyltetrahydrofolate cyclohydrolase: BFF78_16880, BFF78_40635.
4. 10-Formyltetrahydrofolate <=> Tetrahydrofolate. Reaction R00943. No gene is listed for this step.

## Histidine degradation, histidine => N-formiminoglutamate => glutamate (module M00045, partly present)
1. L-Histidine <=> Urocanate. L-Histidine <=> Urocanate + Ammonia (R01168, EC 4.3.1.3). Catalysed by histidine ammonia-lyase: BFF78_16370, BFF78_24955.
2. Urocanate <=> 4-Imidazolone-5-propanoate. 4-Imidazolone-5-propanoate <=> Urocanate + H2O (R02914, EC 4.2.1.49). Catalysed by urocanate hydratase: BFF78_24995.
3. 4-Imidazolone-5-propanoate <=> N-Formimino-L-glutamate. 4-Imidazolone-5-propanoate + H2O <=> N-Formimino-L-glutamate (R02288, EC 3.5.2.7). Catalysed by imidazolonepropionase: BFF78_25010.
4. N-Formimino-L-glutamate <=> N-Formyl-L-glutamate. Reaction R02286. No gene is listed for this step.
5. N-Formyl-L-glutamate <=> L-Glutamate. Reaction R00525. No gene is listed for this step.

## Dihydrokalafungin biosynthesis, octaketide => dihydrokalafungin (module M00779, partly present)
1. Octaketide bicyclic intermediate <=> (S)-Chiral alcohol. Reaction R09306. No gene is listed for this step.
2. (S)-Chiral alcohol <=> (S)-Hemiketal. Reaction R09307. No gene is listed for this step.
3. (S)-Hemiketal <=> (S)-DNPA. (S)-Hemiketal <=> (S)-DNPA + H2O (R09308, EC 4.2.1.-). Catalysed by actinorhodin biosynthesis protein ActVIA: BFF78_19365.
4. (S)-DNPA <=> 6-Deoxydihydrokalafungin (R06695). Catalysed by enoyl reductase: BFF78_18240.
5. 6-Deoxydihydrokalafungin => Dihydrokalafungin. 6-Deoxydihydrokalafungin + Reduced FMN + Oxygen <=> Dihydrokalafungin + FMN + H2O (R09314). No gene is listed for this reaction. Then: Reduced FMN + NAD+ <=> FMN + NADH + H+ (R05705, EC 1.5.1.-). Catalysed by flavin reductase ActVB: BFF78_30195. Then: 6-Deoxydihydrokalafungin + Oxygen <=> Dihydrokalafungin + H2O (R06696). No gene is listed for this reaction.

## Isoleucine biosynthesis, pyruvate => 2-oxobutanoate (module M00535, partly present)
1. Pyruvate <=> (R)-2-Methylmalate. Reaction R07399. No gene is listed for this step.
2. (R)-2-Methylmalate <=> 2-Methylmaleate. (R)-2-Methylmalate <=> 2-Methylmaleate + H2O (R03896, EC 4.2.1.35). Catalysed by 3-isopropylmalate/(R)-2-methylmalate dehydratase large subunit: BFF78_13275; 3-isopropylmalate/(R)-2-methylmalate dehydratase small subunit: BFF78_13270.
3. 2-Methylmaleate <=> D-erythro-3-Methylmalate. 2-Methylmaleate + H2O <=> D-erythro-3-Methylmalate (R03898, EC 4.2.1.35). Catalysed by 3-isopropylmalate/(R)-2-methylmalate dehydratase large subunit: BFF78_13275; 3-isopropylmalate/(R)-2-methylmalate dehydratase small subunit: BFF78_13270.
4. D-erythro-3-Methylmalate <=> 2-Oxobutanoate. 2-Oxobutanoate + CO2 + NADH + H+ <=> D-erythro-3-Methylmalate + NAD+ (R00994, EC 1.1.1.85). Catalysed by 3-isopropylmalate dehydrogenase: BFF78_13480, BFF78_15590.

## Keratan sulfate degradation (module M00079, partly present)
1. Keratan sulfate <=> (Gal)2 (GlcNAc)2 (S)3. Reaction R07805. No gene is listed for this step.
2. (Gal)2 (GlcNAc)2 (S)3 <=> (Gal)2 (GlcNAc)2 (S)2. Reaction R07806. No gene is listed for this step.
3. (Gal)2 (GlcNAc)2 (S)2 <=> (Gal)1 (GlcNAc)2 (S)2. Reaction R07807. No gene is listed for this step.
4. (Gal)1 (GlcNAc)2 (S)2 <=> (Gal)1 (GlcNAc)2 (S)1. G13073 + H2O <=> G13074 + Sulfate (R07808, EC 3.1.6.14). Catalysed by N-acetylglucosamine-6-sulfatase: BFF78_04275.
5. (Gal)1 (GlcNAc)2 (S)1 <=> (Gal)1 (GlcNAc)1 (S)1. G13074 + H2O <=> G01391 + N-Acetyl-D-glucosamine (R07809, EC 3.2.1.52). Catalysed by hexosaminidase: BFF78_16690, BFF78_25745, BFF78_26550.
  Alternative to steps 4-5: (Gal)1 (GlcNAc)2 (S)2 <=> (Gal)1 (GlcNAc)1 (S)1. G13073 + H2O <=> G01391 + N-Acetyl-D-glucosamine 6-sulfate (R07810, EC 3.2.1.52). Catalysed by hexosaminidase: BFF78_16690, BFF78_25745, BFF78_26550.

## Thiamine salvage pathway, HMP/HET => TMP (module M00899, partly present)
1. 5-(2-Hydroxyethyl)-4-methylthiazole <=> 4-Methyl-5-(2-phosphooxyethyl)thiazole. Reaction R04448. No gene is listed for this step.
2. New starting compound: 4-Amino-5-hydroxymethyl-2-methylpyrimidine <=> 4-Amino-2-methyl-5-(phosphooxymethyl)pyrimidine. ATP + 4-Amino-5-hydroxymethyl-2-methylpyrimidine <=> ADP + 4-Amino-2-methyl-5-(phosphooxymethyl)pyrimidine (R03471, EC 2.7.1.49). Catalysed by hydroxymethylpyrimidine/phosphomethylpyrimidine kinase: BFF78_13215.
3. 4-Amino-2-methyl-5-(phosphooxymethyl)pyrimidine <=> 4-Amino-5-hydroxymethyl-2-methylpyrimidine diphosphate. Reaction R04509 (BFF78_13215), as in step 7 of module M00895.
4. 4-Amino-5-hydroxymethyl-2-methylpyrimidine diphosphate + 4-Methyl-5-(2-phosphooxyethyl)thiazole <=> Thiamin monophosphate. 4-Amino-5-hydroxymethyl-2-methylpyrimidine diphosphate + 4-Methyl-5-(2-phosphooxyethyl)thiazole <=> Diphosphate + Thiamin monophosphate (R03223, EC 2.5.1.3). Catalysed by thiamine-phosphate pyrophosphorylase: BFF78_30645.

## Polyamine biosynthesis, arginine => agmatine => putrescine => spermidine (module M00133, partly present)
1. L-Arginine <=> Agmatine. L-Arginine <=> Agmatine + CO2 (R00566, EC 4.1.1.19). Catalysed by arginine decarboxylase: BFF78_03010.
2. Agmatine <=> Putrescine. Reaction R01157. No gene is listed for this step.
3. New starting compound: S-Adenosyl-L-methionine <=> S-Adenosylmethioninamine. Reaction R00178. No gene is listed for this step.
4. S-Adenosylmethioninamine + Putrescine <=> Spermidine. S-Adenosylmethioninamine + Putrescine <=> 5'-Methylthioadenosine + Spermidine (R01920, EC 2.5.1.16). Catalysed by spermidine synthase: BFF78_20085.

## Assimilatory nitrate reduction, nitrate => ammonia (module M00531, partly present)
1. Nitrate <=> Nitrite. Nitrite + Acceptor + H2O <=> Nitrate + Reduced acceptor (R00798, EC 1.7.99.-). Catalysed by assimilatory nitrate reductase electron transfer subunit: BFF78_28630; assimilatory nitrate reductase catalytic subunit: BFF78_28665.
2. Nitrite <=> Ammonia. Ammonia + 3 NAD+ + 2 H2O <=> Nitrite + 3 NADH + 3 H+ (R00787, EC 1.7.1.15). Catalysed by nitrite reductase (NADH) large subunit: BFF78_28625; nitrite reductase (NADH) small subunit: BFF78_28620.

## Glycogen degradation, glycogen => glucose-6P (module M00855, partly present)
1. Starch <=> D-Glucose 1-phosphate. Starch + Orthophosphate <=> Amylose + D-Glucose 1-phosphate (R02111, EC 2.4.1.1). Catalysed by glycogen phosphorylase: BFF78_13935; 4-alpha-glucanotransferase: BFF78_27550.
2. D-Glucose 1-phosphate <=> D-Glucose 6-phosphate (R08639, EC 5.4.2.2). Catalysed by phosphoglucomutase: BFF78_39915.

## Further reactions
  Acetoacetyl-[acp] <=> (3R)-3-Hydroxybutanoyl-[acyl-carrier protein]. (3R)-3-Hydroxybutanoyl-[acyl-carrier protein] + NADP+ <=> Acetoacetyl-[acp] + NADPH + H+ (R04533, EC 1.1.1.100). Catalysed by 3-oxoacyl-[acyl-carrier protein] reductase: BFF78_01540, BFF78_01845, BFF78_02555, BFF78_03100, BFF78_08350, BFF78_09765, BFF78_12435, BFF78_19400, BFF78_21865, BFF78_22050, BFF78_27115, BFF78_27255, BFF78_28790, BFF78_32175, BFF78_32325, BFF78_32975, BFF78_34935, BFF78_35290.
  (3R)-3-Hydroxybutanoyl-[acyl-carrier protein] <=> But-2-enoyl-[acyl-carrier protein]. (3R)-3-Hydroxybutanoyl-[acyl-carrier protein] <=> But-2-enoyl-[acyl-carrier protein] + H2O (R04428, EC 4.2.1.59). Catalysed by 3-hydroxyacyl-[acyl-carrier-protein] dehydratase: BFF78_09770, BFF78_09775.
  Butyryl-[acp] + Malonyl-[acyl-carrier protein] <=> 3-Oxohexanoyl-[acp]. Butyryl-[acp] + Malonyl-[acyl-carrier protein] <=> 3-Oxohexanoyl-[acp] + CO2 + Acyl-carrier protein (R04952, EC 2.3.1.179). Catalysed by 3-oxoacyl-[acyl-carrier-protein] synthase II: BFF78_09785, BFF78_09815, BFF78_29100.
  3-Oxohexanoyl-[acp] <=> (3R)-3-Hydroxyhexanoyl-[acyl-carrier protein]. (3R)-3-Hydroxyhexanoyl-[acyl-carrier protein] + NADP+ <=> 3-Oxohexanoyl-[acp] + NADPH + H+ (R04953, EC 1.1.1.100). Catalysed by 3-oxoacyl-[acyl-carrier protein] reductase: BFF78_01540, BFF78_01845, BFF78_02555, BFF78_03100, BFF78_08350, BFF78_09765, BFF78_12435, BFF78_19400, BFF78_21865, BFF78_22050, BFF78_27115, BFF78_27255, BFF78_28790, BFF78_32175, BFF78_32325, BFF78_32975, BFF78_34935, BFF78_35290.
  (3R)-3-Hydroxyhexanoyl-[acyl-carrier protein] <=> trans-Hex-2-enoyl-[acp]. (3R)-3-Hydroxyhexanoyl-[acyl-carrier protein] <=> trans-Hex-2-enoyl-[acp] + H2O (R04954, EC 4.2.1.59). Catalysed by 3-hydroxyacyl-[acyl-carrier-protein] dehydratase: BFF78_09770, BFF78_09775.
  Hexanoyl-[acp] + Malonyl-[acyl-carrier protein] <=> 3-Oxooctanoyl-[acp]. Hexanoyl-[acp] + Malonyl-[acyl-carrier protein] <=> 3-Oxooctanoyl-[acp] + CO2 + Acyl-carrier protein (R04957, EC 2.3.1.179). Catalysed by 3-oxoacyl-[acyl-carrier-protein] synthase II: BFF78_09785, BFF78_09815, BFF78_29100.
  3-Oxooctanoyl-[acp] <=> (3R)-3-Hydroxyoctanoyl-[acyl-carrier protein]. (3R)-3-Hydroxyoctanoyl-[acyl-carrier protein] + NADP+ <=> 3-Oxooctanoyl-[acp] + NADPH + H+ (R04536, EC 1.1.1.100). Catalysed by 3-oxoacyl-[acyl-carrier protein] reductase: BFF78_01540, BFF78_01845, BFF78_02555, BFF78_03100, BFF78_08350, BFF78_09765, BFF78_12435, BFF78_19400, BFF78_21865, BFF78_22050, BFF78_27115, BFF78_27255, BFF78_28790, BFF78_32175, BFF78_32325, BFF78_32975, BFF78_34935, BFF78_35290.
  (3R)-3-Hydroxyoctanoyl-[acyl-carrier protein] <=> trans-Oct-2-enoyl-[acp]. (3R)-3-Hydroxyoctanoyl-[acyl-carrier protein] <=> trans-Oct-2-enoyl-[acp] + H2O (R04537, EC 4.2.1.59). Catalysed by 3-hydroxyacyl-[acyl-carrier-protein] dehydratase: BFF78_09770, BFF78_09775.
  Octanoyl-[acp] + Malonyl-[acyl-carrier protein] <=> 3-Oxodecanoyl-[acp]. Octanoyl-[acp] + Malonyl-[acyl-carrier protein] <=> 3-Oxodecanoyl-[acp] + CO2 + Acyl-carrier protein (R04960, EC 2.3.1.179). Catalysed by 3-oxoacyl-[acyl-carrier-protein] synthase II: BFF78_09785, BFF78_09815, BFF78_29100.
  3-Oxodecanoyl-[acp] <=> (3R)-3-Hydroxydecanoyl-[acyl-carrier protein]. (3R)-3-Hydroxydecanoyl-[acyl-carrier protein] + NADP+ <=> 3-Oxodecanoyl-[acp] + NADPH (R04534, EC 1.1.1.100). Catalysed by 3-oxoacyl-[acyl-carrier protein] reductase: BFF78_01540, BFF78_01845, BFF78_02555, BFF78_03100, BFF78_08350, BFF78_09765, BFF78_12435, BFF78_19400, BFF78_21865, BFF78_22050, BFF78_27115, BFF78_27255, BFF78_28790, BFF78_32175, BFF78_32325, BFF78_32975, BFF78_34935, BFF78_35290.
  (3R)-3-Hydroxydecanoyl-[acyl-carrier protein] <=> trans-Dec-2-enoyl-[acp]. (3R)-3-Hydroxydecanoyl-[acyl-carrier protein] <=> trans-Dec-2-enoyl-[acp] + H2O (R04535, EC 4.2.1.59). Catalysed by 3-hydroxyacyl-[acyl-carrier-protein] dehydratase: BFF78_09770, BFF78_09775.
  Decanoyl-[acp] + Malonyl-[acyl-carrier protein] <=> 3-Oxododecanoyl-[acp]. Decanoyl-[acp] + Malonyl-[acyl-carrier protein] <=> 3-Oxododecanoyl-[acp] + CO2 + Acyl-carrier protein (R04963, EC 2.3.1.179). Catalysed by 3-oxoacyl-[acyl-carrier-protein] synthase II: BFF78_09785, BFF78_09815, BFF78_29100.
  3-Oxododecanoyl-[acp] <=> (3R)-3-Hydroxydodecanoyl-[acyl-carrier protein]. (3R)-3-Hydroxydodecanoyl-[acyl-carrier protein] + NADP+ <=> 3-Oxododecanoyl-[acp] + NADPH + H+ (R04964, EC 1.1.1.100). Catalysed by 3-oxoacyl-[acyl-carrier protein] reductase: BFF78_01540, BFF78_01845, BFF78_02555, BFF78_03100, BFF78_08350, BFF78_09765, BFF78_12435, BFF78_19400, BFF78_21865, BFF78_22050, BFF78_27115, BFF78_27255, BFF78_28790, BFF78_32175, BFF78_32325, BFF78_32975, BFF78_34935, BFF78_35290.
  (3R)-3-Hydroxydodecanoyl-[acyl-carrier protein] <=> trans-Dodec-2-enoyl-[acp]. (3R)-3-Hydroxydodecanoyl-[acyl-carrier protein] <=> trans-Dodec-2-enoyl-[acp] + H2O (R04965, EC 4.2.1.59). Catalysed by 3-hydroxyacyl-[acyl-carrier-protein] dehydratase: BFF78_09770, BFF78_09775.
  Dodecanoyl-[acyl-carrier protein] + Malonyl-[acyl-carrier protein] <=> 3-Oxotetradecanoyl-[acp]. Dodecanoyl-[acyl-carrier protein] + Malonyl-[acyl-carrier protein] <=> 3-Oxotetradecanoyl-[acp] + CO2 + Acyl-carrier protein (R04726, EC 2.3.1.179). Catalysed by 3-oxoacyl-[acyl-carrier-protein] synthase II: BFF78_09785, BFF78_09815, BFF78_29100.
  3-Oxotetradecanoyl-[acp] <=> (3R)-3-Hydroxytetradecanoyl-[acyl-carrier protein]. (3R)-3-Hydroxytetradecanoyl-[acyl-carrier protein] + NADP+ <=> 3-Oxotetradecanoyl-[acp] + NADPH + H+ (R04566, EC 1.1.1.100). Catalysed by 3-oxoacyl-[acyl-carrier protein] reductase: BFF78_01540, BFF78_01845, BFF78_02555, BFF78_03100, BFF78_08350, BFF78_09765, BFF78_12435, BFF78_19400, BFF78_21865, BFF78_22050, BFF78_27115, BFF78_27255, BFF78_28790, BFF78_32175, BFF78_32325, BFF78_32975, BFF78_34935, BFF78_35290.
  (3R)-3-Hydroxytetradecanoyl-[acyl-carrier protein] <=> trans-Tetradec-2-enoyl-[acp]. (3R)-3-Hydroxytetradecanoyl-[acyl-carrier protein] <=> trans-Tetradec-2-enoyl-[acp] + H2O (R04568, EC 4.2.1.59). Catalysed by 3-hydroxyacyl-[acyl-carrier-protein] dehydratase: BFF78_09770, BFF78_09775.
  Tetradecanoyl-[acp] + Malonyl-[acyl-carrier protein] <=> 3-Oxohexadecanoyl-[acp]. Tetradecanoyl-[acp] + Malonyl-[acyl-carrier protein] <=> 3-Oxohexadecanoyl-[acp] + CO2 + Acyl-carrier protein (R04968, EC 2.3.1.179). Catalysed by 3-oxoacyl-[acyl-carrier-protein] synthase II: BFF78_09785, BFF78_09815, BFF78_29100.
  3-Oxohexadecanoyl-[acp] <=> (3R)-3-Hydroxypalmitoyl-[acyl-carrier protein]. (3R)-3-Hydroxypalmitoyl-[acyl-carrier protein] + NADP+ <=> 3-Oxohexadecanoyl-[acp] + NADPH + H+ (R04543, EC 1.1.1.100). Catalysed by 3-oxoacyl-[acyl-carrier protein] reductase: BFF78_01540, BFF78_01845, BFF78_02555, BFF78_03100, BFF78_08350, BFF78_09765, BFF78_12435, BFF78_19400, BFF78_21865, BFF78_22050, BFF78_27115, BFF78_27255, BFF78_28790, BFF78_32175, BFF78_32325, BFF78_32975, BFF78_34935, BFF78_35290.
  (3R)-3-Hydroxypalmitoyl-[acyl-carrier protein] <=> trans-Hexadec-2-enoyl-[acp]. (3R)-3-Hydroxypalmitoyl-[acyl-carrier protein] <=> trans-Hexadec-2-enoyl-[acp] + H2O (R04544, EC 4.2.1.59). Catalysed by 3-hydroxyacyl-[acyl-carrier-protein] dehydratase: BFF78_09770, BFF78_09775.
  (25R)-3alpha,7alpha,12alpha-Trihydroxy-5beta-cholestan-26-oyl-CoA <=> (25S)-3alpha,7alpha,12alpha-Trihydroxy-5beta-cholestan-26-oyl-CoA (R08734, EC 5.1.99.4). Catalysed by alpha-methylacyl-CoA racemase: BFF78_06580.
  (25R)-3alpha,7alpha-Dihydroxy-5beta-cholestanoyl-CoA <=> (25S)-3alpha,7alpha-Dihydroxy-5beta-cholestanoyl-CoA (R08739, EC 5.1.99.4). Catalysed by alpha-methylacyl-CoA racemase: BFF78_06580.
  3-Oxopropanoate <=> 3-Hydroxypropanoate. 3-Hydroxypropanoate + NADP+ <=> 3-Oxopropanoate + NADPH + H+ (R09289, EC 1.1.1.-). Catalysed by 3-hydroxypropanoate dehydrogenase: BFF78_15840.
  3-Hydroxypropionyl-CoA <=> Propenoyl-CoA. 3-Hydroxypropionyl-CoA <=> Propenoyl-CoA + H2O (R03045, EC 4.2.1.17). Catalysed by enoyl-CoA hydratase: BFF78_13815; 3-hydroxyacyl-CoA dehydrogenase / enoyl-CoA hydratase / 3-hydroxybutyryl-CoA epimerase: BFF78_06570.
  Long-chain trans-2-enoyl-[acyl-carrier protein] => Long-chain acyl-[acyl-carrier protein]. Long-chain acyl-[acyl-carrier protein] + NAD+ <=> Long-chain trans-2-enoyl-[acyl-carrier protein] + NADH + H+ (R13261, EC 1.3.1.118). Catalysed by meromycolic acid enoyl-[acyl-carrier protein] reductase: BFF78_32330.
  Very-long-chain trans-2-enoyl-[acyl-carrier protein] => Very-long-chain acyl-[acyl-carrier protein]. Very-long-chain acyl-[acyl-carrier protein] + NAD+ <=> Very-long-chain trans-2-enoyl-[acyl-carrier protein] + NADH + H+ (R13265, EC 1.3.1.118). Catalysed by meromycolic acid enoyl-[acyl-carrier protein] reductase: BFF78_32330.
  Ultra-long-chain mono-unsaturated trans-2-enoyl-[acyl-carrier protein] <=> Ultra-long-chain mono-unsaturated acyl-[acyl-carrier protein]. Ultra-long-chain mono-unsaturated acyl-[acyl-carrier protein] + NAD+ <=> Ultra-long-chain mono-unsaturated trans-2-enoyl-[acyl-carrier protein] + NADH + H+ (R13269, EC 1.3.1.118). Catalysed by meromycolic acid enoyl-[acyl-carrier protein] reductase: BFF78_32330.
  Ultra-long-chain di-unsaturated trans-2-enoyl-[acyl-carrier protein] <=> Ultra-long-chain di-unsaturated acyl-[acyl-carrier protein]. Ultra-long-chain di-unsaturated acyl-[acyl-carrier protein] + NAD+ <=> Ultra-long-chain di-unsaturated trans-2-enoyl-[acyl-carrier protein] + NADH + H+ (R13273, EC 1.3.1.118). Catalysed by meromycolic acid enoyl-[acyl-carrier protein] reductase: BFF78_32330.
  2-Hydroxymuconate <=> gamma-Oxalocrotonate (R03966, EC 5.3.2.6). Catalysed by 4-oxalocrotonate tautomerase: BFF78_06335, BFF78_29720.
  4-Hydroxy-2-oxopentanoate <=> Pyruvate + Acetaldehyde. Acetaldehyde + Pyruvate <=> 4-Hydroxy-2-oxopentanoate (R00750, EC 4.1.3.39). Catalysed by 4-hydroxy 2-oxovalerate aldolase: BFF78_29760.
  2-Hydroxy-5-methyl-cis,cis-muconate <=> 2-Oxo-5-methyl-cis-muconate (R05389, EC 5.3.2.6). Catalysed by 4-oxalocrotonate tautomerase: BFF78_06335, BFF78_29720.
  OPC8-CoA <=> trans-2-Enoyl-OPC8-CoA. OPC8-CoA + FAD <=> trans-2-Enoyl-OPC8-CoA + FADH2 (R07888, EC 1.3.3.6). Catalysed by acyl-CoA oxidase: BFF78_07515.
  3-Oxo-OPC8-CoA <=> OPC6-CoA. OPC6-CoA + Acetyl-CoA <=> CoA + 3-Oxo-OPC8-CoA (R07891, EC 2.3.1.16). Catalysed by acetyl-CoA acyltransferase: BFF78_01835, BFF78_29370, BFF78_38000, BFF78_11000, BFF78_29555, BFF78_35035.
  OPC6-CoA <=> trans-2-Enoyl-OPC6-CoA. OPC6-CoA + FAD <=> trans-2-Enoyl-OPC6-CoA + FADH2 (R07892, EC 1.3.3.6). Catalysed by acyl-CoA oxidase: BFF78_07515.
  3-Oxo-OPC6-CoA <=> OPC4-CoA. OPC4-CoA + Acetyl-CoA <=> CoA + 3-Oxo-OPC6-CoA (R07895, EC 2.3.1.16). Catalysed by acetyl-CoA acyltransferase: BFF78_01835, BFF78_29370, BFF78_38000, BFF78_11000, BFF78_29555, BFF78_35035.
  OPC4-CoA <=> trans-2-Enoyl-OPC4-CoA. OPC4-CoA + FAD <=> trans-2-Enoyl-OPC4-CoA + FADH2 (R07896, EC 1.3.3.6). Catalysed by acyl-CoA oxidase: BFF78_07515.
  3-Oxo-OPC4-CoA <=> (+)-7-Isojasmonic acid CoA. (+)-7-Isojasmonic acid CoA + Acetyl-CoA <=> CoA + 3-Oxo-OPC4-CoA (R07899, EC 2.3.1.16). Catalysed by acetyl-CoA acyltransferase: BFF78_01835, BFF78_29370, BFF78_38000, BFF78_11000, BFF78_29555, BFF78_35035.
  Crotonoyl-CoA <=> (2S)-Ethylmalonyl-CoA. (2S)-Ethylmalonyl-CoA + NADP+ <=> Crotonoyl-CoA + CO2 + NADPH + H+ (R09291, EC 1.3.1.85). Catalysed by crotonyl-CoA carboxylase/reductase: BFF78_04530.
  (2S)-Ethylmalonyl-CoA <=> (2R)-Ethylmalonyl-CoA (R09979, EC 5.1.99.1). Catalysed by methylmalonyl-CoA/ethylmalonyl-CoA epimerase: BFF78_14130.
  (2R)-Ethylmalonyl-CoA <=> (2S)-Methylsuccinyl-CoA (R09292, EC 5.4.99.63). Catalysed by ethylmalonyl-CoA mutase: BFF78_09065.
  2-Oxoglutarate <=> L-Glutamate. L-Glutamate + NADP+ + H2O <=> 2-Oxoglutarate + Ammonia + NADPH + H+ (R00248, EC 1.4.1.13, 1.4.1.3). Catalysed by glutamate dehydrogenase (NAD(P)+): BFF78_06360; glutamate synthase (NADPH) large chain: BFF78_31050; glutamate synthase (NADPH) small chain: gltD (BFF78_31055).
  D-Erythrose 4-phosphate + Glycerone phosphate <=> Sedoheptulose 1,7-bisphosphate. Sedoheptulose 1,7-bisphosphate <=> Glycerone phosphate + D-Erythrose 4-phosphate (R01829, EC 4.1.2.13). Catalysed by fructose-bisphosphate aldolase, class II: BFF78_20065, BFF78_37040.
  5'-Methylthioadenosine <=> S-Methyl-5-thio-D-ribose 1-phosphate. 5'-Methylthioadenosine + Orthophosphate <=> Adenine + S-Methyl-5-thio-D-ribose 1-phosphate (R01402, EC 2.4.2.28). Catalysed by 5'-methylthioadenosine phosphorylase: BFF78_24405; purine-nucleoside/S-methyl-5'-thioadenosine phosphorylase / adenosine deaminase: BFF78_30770.
  S-Methyl-5-thio-D-ribose 1-phosphate <=> S-Methyl-5-thio-D-ribulose 1-phosphate (R04420, EC 5.3.1.23). Catalysed by methylthioribose-1-phosphate isomerase: BFF78_25425.
  Geranylgeranyl diphosphate <=> Prephytoene diphosphate. 2 Geranylgeranyl diphosphate <=> Diphosphate + Prephytoene diphosphate (R02065, EC 2.5.1.32). Catalysed by 15-cis-phytoene synthase: BFF78_06435, BFF78_07375.
  Prephytoene diphosphate <=> 15-cis-Phytoene. Prephytoene diphosphate <=> Diphosphate + 15-cis-Phytoene (R04218, EC 2.5.1.32). Catalysed by 15-cis-phytoene synthase: BFF78_06435, BFF78_07375.
  trans-Anhydromevalonate 5-phosphate <=> Isopentenyl phosphate. trans-Anhydromevalonate 5-phosphate <=> Isopentenyl phosphate + CO2 (R12895, EC 4.1.1.126). Catalysed by flavin prenyltransferase: BFF78_18370.
  Chorismate <=> 2-Amino-2-deoxyisochorismate. 2-Amino-2-deoxyisochorismate + L-Glutamate <=> Chorismate + L-Glutamine (R08956, EC 2.6.1.86). Catalysed by 2-amino-4-deoxychorismate synthase: BFF78_15755, BFF78_30585.
  Dolichyl phosphate D-mannose + [Protein]-L-serine <=> (Man)1 (Ser/Thr)1. Dolichyl phosphate D-mannose + [Protein]-L-serine <=> Dolichyl phosphate + G13027 (R07620, EC 2.4.1.109). Catalysed by dolichyl-phosphate-mannose-protein mannosyltransferase: BFF78_24560.
  (1R,6R)-6-Hydroxy-2-succinylcyclohexa-2,4-diene-1-carboxylate <=> 2-Succinylbenzoate. 2-Succinylbenzoate + H2O <=> (1R,6R)-6-Hydroxy-2-succinylcyclohexa-2,4-diene-1-carboxylate (R04031, EC 4.2.1.113). Catalysed by o-succinylbenzoate synthase: BFF78_25825.
  L-2-Aminoadipate 6-semialdehyde <=> L-2-Aminoadipate (R13037). Catalysed by L-aminoadipate-semialdehyde dehydrogenase: BFF78_40695.
  L-2-Aminoadipate <=> 2-Oxoadipate. L-2-Aminoadipate + 2-Oxoglutarate <=> 2-Oxoadipate + L-Glutamate (R01939, EC 2.6.1.39). Catalysed by 2-aminoadipate transaminase: BFF78_18695.
  D-Glycerate <=> 2-Phospho-D-glycerate. D-Glycerate + ATP <=> 2-Phospho-D-glycerate + ADP (R08572, EC 2.7.1.165). Catalysed by glycerate 2-kinase: BFF78_09100.
  2-Phosphoglycolate <=> Glycolate. 2-Phosphoglycolate + H2O <=> Glycolate + Orthophosphate (R01334, EC 3.1.3.18). Catalysed by phosphoglycolate phosphatase: BFF78_23540.
  Glycolate + Oxygen <=> Glyoxylate + Hydrogen peroxide (R00475, EC 1.1.3.15). Catalysed by glycolate dehydrogenase FAD-linked subunit: BFF78_25870.
  Glyoxylate + L-Glutamate <=> 2-Oxoglutarate + Glycine. Glycine + 2-Oxoglutarate <=> Glyoxylate + L-Glutamate (R00372, EC 2.6.1.-). Catalysed by 2-aminoadipate transaminase: BFF78_18695.
  Glyoxylate <=> Glycine. L-Alanine + Glyoxylate <=> Pyruvate + Glycine (R00369, EC 2.6.1.-). Catalysed by 2-aminoadipate transaminase: BFF78_18695.
  L-Proline <=> L-Prolyl-[pcp]. L-Proline + Peptidyl-carrier protein + ATP <=> L-Prolyl-[pcp] + AMP + Diphosphate (R06746, EC 6.2.1.53). Catalysed by L-proline---[L-prolyl-carrier protein] ligase: BFF78_29670.
  L-Prolyl-[pcp] <=> Pyrrole-2-carbonyl-[pcp]. L-Prolyl-[pcp] + 2 Electron-transferring flavoprotein <=> Pyrrole-2-carbonyl-[pcp] + 2 Reduced electron-transferring flavoprotein (R06747, EC 1.3.8.14). Catalysed by L-prolyl-PCP dehydrogenase: BFF78_29675.
  D-Ribulose 1-phosphate <=> Glycerone phosphate. D-Ribulose 1-phosphate <=> Glycerone phosphate + Glycolaldehyde (R12696, EC 4.1.2.17). Catalysed by L-fuculose-phosphate aldolase: BFF78_32110.
  Demethylmenaquinol <=> Menaquinol. Demethylmenaquinol + S-Adenosyl-L-methionine <=> Menaquinol + S-Adenosyl-L-homocysteine (R09736, EC 2.1.1.163). Catalysed by demethylmenaquinone methyltransferase / 2-methoxy-6-polyprenyl-1,4-benzoquinol methylase: BFF78_18105.
  4-Hydroxybenzoate + all-trans-Polyprenyl diphosphate <=> 4-Hydroxy-3-polyprenylbenzoate. all-trans-Polyprenyl diphosphate + 4-Hydroxybenzoate <=> 4-Hydroxy-3-polyprenylbenzoate + Diphosphate (R05000, EC 2.5.1.39). Catalysed by 4-hydroxybenzoate polyprenyltransferase: ubiA (BFF78_18375).
  4-Hydroxy-3-polyprenylbenzoate <=> 2-Polyprenylphenol. 2-Polyprenylphenol + CO2 <=> 4-Hydroxy-3-polyprenylbenzoate (R04985, EC 4.1.1.98). Catalysed by 4-hydroxy-3-polyprenylbenzoate decarboxylase: BFF78_18380; flavin prenyltransferase: BFF78_18370.
  2-Methoxy-6-all-trans-polyprenyl-1,4-benzoquinol <=> 5-Methoxy-2-methyl-3-(all-trans-polyprenyl)benzene-1,4-diol. S-Adenosyl-L-methionine + 2-Methoxy-6-all-trans-polyprenyl-1,4-benzoquinol <=> S-Adenosyl-L-homocysteine + 5-Methoxy-2-methyl-3-(all-trans-polyprenyl)benzene-1,4-diol (R09737, EC 2.1.1.201). Catalysed by demethylmenaquinone methyltransferase / 2-methoxy-6-polyprenyl-1,4-benzoquinol methylase: BFF78_18105.
  UDP-glucose <=> UDP-glucuronate. UDP-glucose + H2O + 2 NAD+ <=> UDP-glucuronate + 2 NADH + 2 H+ (R00286, EC 1.1.1.22). Catalysed by UDPglucose 6-dehydrogenase: BFF78_25120.
  D-Xylulose <=> D-Xylulose 5-phosphate. ATP + D-Xylulose <=> ADP + D-Xylulose 5-phosphate (R01639, EC 2.7.1.17). Catalysed by xylulokinase: BFF78_05605, BFF78_28715, BFF78_36460.
  trans-Cinnamate <=> cis-3-(3-Carboxyethenyl)-3,5-cyclohexadiene-1,2-diol. trans-Cinnamate + Oxygen + NADH + H+ <=> cis-3-(3-Carboxyethenyl)-3,5-cyclohexadiene-1,2-diol + NAD+ (R06783, EC 1.14.12.19). Catalysed by 3-phenylpropionate/trans-cinnamate dioxygenase ferredoxin reductase component: BFF78_28690, BFF78_30635, BFF78_40680; 3-phenylpropionate/trans-cinnamate dioxygenase ferredoxin component: BFF78_31695, BFF78_40580, BFF78_40660.
  trans-3-Hydroxycinnamate <=> trans-2,3-Dihydroxycinnamate. trans-3-Hydroxycinnamate + Oxygen + NADH + H+ <=> trans-2,3-Dihydroxycinnamate + H2O + NAD+ (R06787, EC 1.14.13.127). Catalysed by 3-(3-hydroxy-phenyl)propionate hydroxylase: BFF78_11770, BFF78_12370.
  p-Tolualdehyde <=> Toluate. p-Tolualdehyde + NADP+ + H2O <=> Toluate + NADPH + H+ (R05289, EC 1.2.1.28). Catalysed by benzaldehyde dehydrogenase (NAD): BFF78_04635.
  2-Methylbenzaldehyde <=> o-Toluate. 2-Methylbenzaldehyde + NADP+ + H2O <=> o-Toluate + NADPH + H+ (R05663, EC 1.2.1.28). Catalysed by benzaldehyde dehydrogenase (NAD): BFF78_04635.
  3-Methylbenzaldehyde <=> m-Methylbenzoate. 3-Methylbenzaldehyde + NADP+ + H2O <=> m-Methylbenzoate + NADPH + H+ (R05664, EC 1.2.1.28). Catalysed by benzaldehyde dehydrogenase (NAD): BFF78_04635.
  (GlcA)1 (GlcNAc)1 (S)1 <=> (GlcA)1 (GlcNAc)1. G09660 + H2O <=> G02632 + Sulfate (R07819, EC 3.1.6.14). Catalysed by N-acetylglucosamine-6-sulfatase: BFF78_04275.
  (Z)-But-2-ene-1,2,3-tricarboxylate <=> (2S,3R)-3-Hydroxybutane-1,2,3-tricarboxylate. (2S,3R)-3-Hydroxybutane-1,2,3-tricarboxylate <=> (Z)-But-2-ene-1,2,3-tricarboxylate + H2O (R04425, EC 4.2.1.99). Catalysed by aconitate hydratase A / 2-methylisocitrate dehydratase: BFF78_11105.
  L-Galactose <=> L-Galactono-1,4-lactone. L-Galactose + NAD+ <=> L-Galactono-1,4-lactone + NADH + H+ (R07675, EC 1.1.1.122). Catalysed by D-threo-aldose 1-dehydrogenase: BFF78_04960.
  Oxaloacetate <=> L-Aspartate. L-Aspartate + 2-Oxoglutarate <=> Oxaloacetate + L-Glutamate (R00355, EC 2.6.1.1). Catalysed by aspartate aminotransferase: BFF78_17605.
  Pyruvate <=> L-Alanine. L-Alanine + 2-Oxoglutarate <=> Pyruvate + L-Glutamate (R00258, EC 2.6.1.2). Catalysed by alanine-synthesizing transaminase: BFF78_10065, BFF78_16120.
  (6Z,9Z,12Z,15Z,18Z,21Z)-Tetracosahexaenoyl-CoA => (2E,6Z,9Z,12Z,15Z,18Z,21Z)-Tetracosaheptaenoyl-CoA. (6Z,9Z,12Z,15Z,18Z,21Z)-Tetracosahexaenoyl-CoA + Oxygen <=> (2E,6Z,9Z,12Z,15Z,18Z,21Z)-Tetracosaheptaenoyl-CoA + Hydrogen peroxide (R07934, EC 1.3.3.6). Catalysed by acyl-CoA oxidase: BFF78_07515.
